One subsystem of BiGGr 562_46724, a genome-scale metabolic model of Escherichia coli (genome 562.46724): 14 reactions and 10 genes.
The model file names no subsystems; reactions are grouped by the subsystem or pathway that their identifiers have in BiGG, VMH, KEGG or MetaCyc, so a group may be only a fragment of its pathway.

1. homoserine O-succinyltransferase, EC 2.3.1.46
   L-homoserine + succinyl-CoA(5-) -> coenzyme A(4-) + O-succinyl-L-homoserinate(1-)  (cytosol)
   Genes: DOCAPOMN_05073

2. L-amino acid N-acyltransferase
   acetyl-CoA(4-) + L-methionine <-> N-acetyl-L-methionine(1-) + coenzyme A(4-) + hydron  (cytosol)
   Genes: DOCAPOMN_02752

3. O-succinylhomoserine lyase (L-cysteine), EC 2.5.1.48
   L-cysteine zwitterion + O-succinyl-L-homoserinate(1-) -> L-cystathionine + hydron + succinate(2-)  (cytosol)
   Genes: DOCAPOMN_05148

4. cystathionine b-lyase, EC 4.4.1.8
   L-cystathionine + H2O -> L-homocysteine zwitterion + ammonium + pyruvate  (cytosol)
   Genes: DOCAPOMN_00806 or DOCAPOMN_02464

5. homocysteine S-methyltransferase, EC 2.1.1, 2.1.1.10
   (S)-S-adenosyl-L-methionine + L-homocysteine zwitterion -> S-adenosyl-L-homocysteine zwitterion + hydron + L-methionine  (cytosol)
   Genes: GAP

6. S-adenosylhomocysteine nucleosidase, EC 3.2.2.9
   S-adenosyl-L-homocysteine zwitterion + H2O -> adenine + S-(5-deoxy-D-ribos-5-yl)-L-homocysteine  (cytosol)
   Genes: DOCAPOMN_04459

7. S-ribosylhomocysteine cleavage enzyme, EC 4.4.1.21
   S-(5-deoxy-D-ribos-5-yl)-L-homocysteine -> (S)-4,5-dihydroxypentane-2,3-dione + L-homocysteine zwitterion  (cytosol)
   Genes: DOCAPOMN_01153

8. autoinducer-2 kinase
   ATP(4-) + (S)-4,5-dihydroxypentane-2,3-dione -> ADP(3-) + (2S)-2-hydroxy-3,4-diketopentyl phosphate(2-) + hydron  (cytosol)
   Genes: DOCAPOMN_02679

9. 4,5-dihydroxy-2,3-pentanedione cyclization (spontaneous)
   (S)-4,5-dihydroxypentane-2,3-dione -> (2R,4S)-2-methyl-2,4-dihydroxydihydrofuran-3-one  (cytosol)
   Genes: none (spontaneous)

10. (2R,4S)-2-methyl-2,3,3,4-tetrahydroxytetrahydrofuran synthesis (spontaneous)
   H2O + (2R,4S)-2-methyl-2,4-dihydroxydihydrofuran-3-one -> (2R,4S)-2-methyltetrahydrofuran-2,3,3,4-tetrol  (cytosol)
   Genes: none (spontaneous)

11. Homocysteine Methyltransferase, EC 2.1.1.10
   L-homocysteine zwitterion + S-methyl-L-methionine -> hydron + 2 L-methionine  (cytosol)
   Genes: GAP

12. methionine adenosyltransferase, EC 2.5.1.6
   ATP(4-) + H2O + L-methionine -> (S)-S-adenosyl-L-methionine + phosphate + diphosphate(3-)  (cytosol)
   Genes: DOCAPOMN_00869

13. methionine oxidation (spontaneous)
   hydrogen peroxide + L-methionine -> H2O + L-methionine (S)-S-oxide  (cytosol)
   Genes: none (spontaneous)

14. methionine oxidation 2 (spontaneous)
   hydrogen peroxide + L-methionine -> H2O + L-methionine (R)-S-oxide  (cytosol)
   Genes: none (spontaneous)

Genes: DOCAPOMN_05073, DOCAPOMN_01153, DOCAPOMN_00869, DOCAPOMN_04459, DOCAPOMN_00806, DOCAPOMN_02464, DOCAPOMN_05148, DOCAPOMN_02679, DOCAPOMN_02752, GAP

Subsystem: Methionine Metabolism